One subsystem of AGORA2 Haemophilus influenzae PittHH, a genome-scale metabolic model of Haemophilus influenzae PittHH, version 2.01: 23 reactions and 16 genes.
Reactions are grouped by the subsystem they have in other AGORA2 strains.

reaction | equation | compartment | EC | gene rule | PMID
dihydroxy-acid dehydratase (2,3-dihydroxy-3-methylbutanoate) | (R)-2,3-Dihydroxy-3-methylbutanoate -> 3-methyl-2-oxobutanoate + H2O | cytoplasm | 4.2.1.9 | 374932.4.1651.peg | -
3-methyl-2-oxobutanoate synthase | 3-Carboxy-3-hydroxy-4-methylpentanoate + CoA + H+ <-> 3-methyl-2-oxobutanoate + Acetyl-CoA + H2O | cytoplasm | 2.3.3.13, 4.1.3.12 | 374932.4.1228.peg or 374932.4.1229.peg | -
Valine Transaminase | 2-Oxoglutarate + L-valine <-> 3-methyl-2-oxobutanoate + L-glutamate | cytoplasm | 2.6.1.42, 2.6.1.6 | 374932.4.996_18.peg | -
Isoleucine Transaminase | 2-Oxoglutarate + L-isoleucine <-> 3-methyl-2-oxopentanoate + L-glutamate | cytoplasm | 2.6.1.42 | 374932.4.996_18.peg | -
2-oxoisovalerate dehydrogenase (acylating; 3-methyl-2-oxopentanoate) | 3-methyl-2-oxopentanoate + CoA + NAD+ -> 2-methylbutanoyl-CoA(4-) + CO2 + NADH | cytoplasm | 1.2.1.25 | - | -
Leucine Transaminase | 2-Oxoglutarate + L-leucine <-> 4-methyl-2-oxopentanoate + L-glutamate | cytoplasm | 2.6.1.42, 2.6.1.6, 2.6.1.67 | 374932.4.996_18.peg | -
2-oxoisovalerate dehydrogenase (acylating; 4-methyl-2-oxopentaoate) | 4-methyl-2-oxopentanoate + CoA + NAD+ <-> CO2 + Isovaleryl-CoA + NADH | cytoplasm | 1.2.1.25 | - | -
(2R,3S)-3-methylmalate:NAD+ oxidoreductase | D-erythro-3-Methylmalate + NAD+ -> 2-Oxobutanoate + CO2 + NADH | cytoplasm | - | 374932.4.1230.peg | -
(S)-2-Aceto-2-hydroxybutanoate pyruvate-lyase (carboxylating) | 2-Oxobutanoate + Hydroxy ethyl Thiamin diphosphate <-> (S)-2-Aceto-2-hydroxybutanoate + Thiamine diphosphate | cytoplasm | 2.2.1.6 | 374932.4.1652_6.peg or 374932.4.1749_6.peg or 374932.4.1750_7.peg | -
(S)-2-Aceto-2-hydroxybutanoate isomerase | (S)-2-Aceto-2-hydroxybutanoate <-> (R)-3-Hydroxy-3-methyl-2-oxopentanoate | cytoplasm | 1.1.1.86, 5.4.99.3 | CGSHIHH_RS07105 | -
(R)-2,3-Dihydroxy-3-methylpentanoate:NADP+ oxidoreductase | (R)-2,3-Dihydroxy-3-methylpentanoate + NADP+ <-> (R)-3-Hydroxy-3-methyl-2-oxopentanoate + H+ + NADPH | cytoplasm | 1.1.1.86 | CGSHIHH_RS07105 | -
ketol-acid reductoisomerase (2-Acetolactate) | (S)-2-Aceto-2-hydroxybutanoate + H+ + NADPH <-> (R)-2,3-Dihydroxy-3-methylpentanoate + NADP+ | cytoplasm | 1.1.1.86 | 374932.4.1543.peg | -
Dihydroxy-acid dehydratase (2,3-dihydroxy-3-methylpentanoate) | (R)-2,3-Dihydroxy-3-methylpentanoate -> 3-methyl-2-oxopentanoate + H2O | cytoplasm | 4.2.1.9 | 374932.4.1651.peg | -
pyruvatethiamin diphosphate acetaldehydetransferase | H+ + Pyruvate + Thiamine diphosphate -> CO2 + Hydroxy ethyl Thiamin diphosphate | cytoplasm | 2.2.1.6 | ((CGSHIHH_RS08110 or CGSHIHH_RS07625) and CGSHIHH_RS08115) or CGSHIHH_RS03900 | -
2-Acetolactate pyruvate-lyase (carboxylating) | (S)-2-Acetolactate + Thiamine diphosphate <-> Hydroxy ethyl Thiamin diphosphate + Pyruvate | cytoplasm | 2.2.1.6 | 374932.4.1652_6.peg or 374932.4.1749_6.peg or 374932.4.1750_7.peg | -
Lipoamide synthase | S-Acetyldihydrolipoamide + Thiamine diphosphate -> Hydroxy ethyl Thiamin diphosphate + lipoamide | cytoplasm | 1.2.4.1 | CGSHIHH_RS03900 | -
3-isopropylmalate dehydrogenase (EC 1.1.1.85) | 3-Carboxy-2-hydroxy-4-methylpentanoate + NAD+ <-> 3-Carboxy-4-methyl-2-oxopentanoate + H+ + NADH | cytoplasm | 1.1.1.85 | 374932.4.1230.peg | -
2-Oxo-4-methyl-3-carboxypentanoate decarboxylation | 3-Carboxy-4-methyl-2-oxopentanoate + H+ -> 4-methyl-2-oxopentanoate + CO2 | cytoplasm | 1.1.1.85 | - | -
3-isopropylmalate dehydratase | 3-Carboxy-2-hydroxy-4-methylpentanoate <-> 2-Isopropylmaleate + H2O | cytoplasm | 4.2.1.33 | 374932.4.1231_15.peg or 374932.4.1232_16.peg | -
2-isopropylmalate hydratase | 2-Isopropylmaleate + H2O <-> 3-Carboxy-3-hydroxy-4-methylpentanoate | cytoplasm | 4.2.1.33 | 374932.4.1231_15.peg or 374932.4.1232_16.peg | -
ketol-acid reductoisomerase (2,3-dihydroxy-3-methylbutanoate) | (R)-2,3-Dihydroxy-3-methylbutanoate + NADP+ <-> (S)-2-Acetolactate + H+ + NADPH | cytoplasm | 1.1.1.86 | 374932.4.1543.peg | -
(S)-2-Acetolactate isomerase | (S)-2-Acetolactate <-> 2-Oxo-3-hydroxyisovalerate | cytoplasm | 5.4.99.3, 1.1.1.86 | 374932.4.1543.peg | -
ketol-acid reductoisomerase (2,3-dihydroxy-3-methylbutanoate) | (R)-2,3-Dihydroxy-3-methylbutanoate + NADP+ <-> 2-Oxo-3-hydroxyisovalerate + H+ + NADPH | cytoplasm | 1.1.1.86 | 374932.4.1543.peg | -

Subsystem: Valine, leucine, and isoleucine metabolism